filtered-Reactions.tbl (DriesClose/Validation-PaRMMoSaHN): 10-trans-heptadecenoyl-CoA degradation (reductase-dependent, yeast)
Organism: an organism or community that the file does not name
5 reactions and 1 gene.

1. acyl-CoA oxidase (octadecanoyl-CoA), peroxisomal (rxn09475_c0), EC 1.3.3.6
   H+ + O2 + strcoa -> H2O2 + (2E)-Octadecenoyl-CoA  (cytosol)
   Genes: KMAKEL_15255

2. acyl-CoA oxidase (hexadecanoyl-CoA), peroxisomal (rxn09476_c0), EC 1.3.3.6
   O2 + Palmitoyl-CoA -> H2O2 + (2E)-Hexadecenoyl-CoA  (cytosol)
   Genes: KMAKEL_15255

3. acyl-CoA oxidase (rxn09477_c0), EC 1.3.3.6
   O2 + Myristoyl-CoA -> H2O2 + (2E)-Tetradecenoyl-CoA  (cytosol)
   Genes: KMAKEL_15255

4. acyl-CoA oxidase (dodecanoyl-CoA), peroxisomal (rxn09478_c0), EC 1.3.3.6
   O2 + Lauroyl-CoA -> H2O2 + (2E)-Dodecenoyl-CoA  (cytosol)
   Genes: KMAKEL_15255

5. acyl-CoA oxidase (decanoyl-CoA), peroxisomal (rxn09479_c0), EC 1.3.3.6
   O2 + Decanoyl-CoA -> H2O2 + (2E)-Decenoyl-CoA  (cytosol)
   Genes: KMAKEL_15255